Vitamin B6 metabolism - Xanthomonas citri subsp. citri Aw12879
KEGG pathway xci00750
Organism: Xanthomonas citri subsp. citri Aw12879 (Prokaryotes > Bacteria > other Gammaproteobacteria > Xanthomonas)
Genes are placed on KEGG's reference pathway by orthology. The organism may not use every step.
Class: Metabolism > Metabolism of cofactors and vitamins

Pyridoxal phosphate biosynthesis, erythrose-4P => pyridoxal-P (module M00124, partly present):
1) D-Erythrose 4-phosphate <=> 4-Phospho-D-erythronate. Reaction R01825. No gene is listed for this step.
2) 4-Phospho-D-erythronate <=> 2-Oxo-3-hydroxy-4-phosphobutanoate. Reaction R04210. No gene is listed for this step.
3) 2-Oxo-3-hydroxy-4-phosphobutanoate <=> O-Phospho-4-hydroxy-L-threonine. O-Phospho-4-hydroxy-L-threonine + 2-Oxoglutarate <=> 2-Oxo-3-hydroxy-4-phosphobutanoate + L-Glutamate (R05085, EC 2.6.1.52). Catalysed by phosphoserine aminotransferase: serC (XCAW_02675).
4) O-Phospho-4-hydroxy-L-threonine => 2-Amino-3-oxo-4-phosphonooxybutyrate. O-Phospho-4-hydroxy-L-threonine + NAD+ <=> 2-Amino-3-oxo-4-phosphonooxybutyrate + NADH + H+ (R05681, EC 1.1.1.262). Catalysed by 4-hydroxythreonine-4-phosphate dehydrogenase: pdxA (XCAW_03716).
5) 2-Amino-3-oxo-4-phosphonooxybutyrate => 3-Amino-2-oxopropyl phosphate. 2-Amino-3-oxo-4-phosphonooxybutyrate <=> 3-Amino-2-oxopropyl phosphate + CO2 (R07406, EC 1.1.1.262). Catalysed by 4-hydroxythreonine-4-phosphate dehydrogenase: pdxA.
6) 3-Amino-2-oxopropyl phosphate => Pyridoxine phosphate. 3-Amino-2-oxopropyl phosphate + 1-Deoxy-D-xylulose 5-phosphate <=> Pyridoxine phosphate + Orthophosphate + 2 H2O (R05838, EC 2.6.99.2). Catalysed by pyridoxine 5-phosphate synthase: pdxJ (XCAW_00014).
7) Pyridoxine phosphate => Pyridoxal phosphate. Pyridoxine phosphate + Oxygen <=> Hydrogen peroxide + Pyridoxal phosphate (R00278, EC 1.4.3.5). Catalysed by pyridoxamine 5'-phosphate oxidase: pdxH (XCAW_03290).

Further reactions:
- O-Phospho-4-hydroxy-L-threonine => 4-Hydroxy-L-threonine. O-Phospho-4-hydroxy-L-threonine + H2O <=> 4-Hydroxy-L-threonine + Orthophosphate (R05086, EC 4.2.3.1). Catalysed by threonine synthase: thrC (XCAW_02578).
- Pyridoxal => Pyridoxal phosphate. ATP + Pyridoxal <=> ADP + Pyridoxal phosphate (R00174, EC 2.7.1.35). Catalysed by pyridoxine kinase: pdxK (XCAW_02803).
- Pyridoxine <=> Pyridoxal. Pyridoxine + Oxygen <=> Pyridoxal + Hydrogen peroxide (R01711, EC 1.4.3.5). Catalysed by pyridoxamine 5'-phosphate oxidase: pdxH.
- Pyridoxine => Pyridoxine phosphate. ATP + Pyridoxine <=> ADP + Pyridoxine phosphate (R01909, EC 2.7.1.35). Catalysed by pyridoxine kinase: pdxK.
- Pyridoxamine phosphate => Pyridoxal phosphate. Pyridoxamine phosphate + H2O + Oxygen <=> Pyridoxal phosphate + Ammonia + Hydrogen peroxide (R00277, EC 1.4.3.5). Catalysed by pyridoxamine 5'-phosphate oxidase: pdxH.
- Pyridoxamine <=> Pyridoxal. Pyridoxamine + H2O + Oxygen <=> Pyridoxal + Ammonia + Hydrogen peroxide (R01710, EC 1.4.3.5). Catalysed by pyridoxamine 5'-phosphate oxidase: pdxH.
- Pyridoxamine => Pyridoxamine phosphate. ATP + Pyridoxamine <=> ADP + Pyridoxamine phosphate (R02493, EC 2.7.1.35). Catalysed by pyridoxine kinase: pdxK.
